Pathway: Microbial metabolism in diverse environments - Boleophthalmus pectinirostris (great blue-spotted mudskipper) (part 2 of 2)
KEGG pathway bpec01120
Organism: Boleophthalmus pectinirostris (great blue-spotted mudskipper) (Eukaryotes > Animals > Fishes > other Teleostei)
Projected from a reference pathway through KEGG orthologs, so not all of it need apply to this organism.

## Further reactions
- 4-Aminobutanoate <=> Succinate semialdehyde. 4-Aminobutanoate + 2-Oxoglutarate <=> Succinate semialdehyde + L-Glutamate (R01648, EC 2.6.1.19). Catalysed by 4-aminobutyrate aminotransferase / (S)-3-amino-2-methylpropionate transaminase: abat (110161006).
- L-Glutamate <=> L-Glutamyl-tRNA(Glu). tRNA(Glu) + L-Glutamate + ATP <=> L-Glutamyl-tRNA(Glu) + Diphosphate + AMP (R05578, EC 6.1.1.17). Catalysed by glutamyl-tRNA synthetase: ears2 (110157755); bifunctional glutamyl/prolyl-tRNA synthetase: eprs1 (110175237).
- 5-Aminolevulinate <=> Porphobilinogen. 2 5-Aminolevulinate <=> Porphobilinogen + 2 H2O (R00036, EC 4.2.1.24). Catalysed by porphobilinogen synthase: alad (110170487).
- Porphobilinogen <=> Hydroxymethylbilane. 4 Porphobilinogen + H2O <=> Hydroxymethylbilane + 4 Ammonia (R00084, EC 2.5.1.61). Catalysed by hydroxymethylbilane synthase: hmbs (110161999).
- Hydroxymethylbilane <=> Uroporphyrinogen III. Hydroxymethylbilane <=> Uroporphyrinogen III + H2O (R03165, EC 4.2.1.75). Catalysed by uroporphyrinogen-III synthase: uros (110170868).
- Isocitrate <=> 2-Oxoglutarate. Isocitrate + NAD+ <=> 2-Oxoglutarate + CO2 + NADH + H+ (R00709, EC 1.1.1.41). Catalysed by isocitrate dehydrogenase (NAD+): idh3g (110164549), idh3b (110166714), idh3a (110169069).
- 3-Phospho-D-glycerate <=> 3-Phosphonooxypyruvate. 3-Phospho-D-glycerate + NAD+ <=> 3-Phosphonooxypyruvate + NADH + H+ (R01513, EC 1.1.1.95). Catalysed by D-3-phosphoglycerate dehydrogenase / 2-oxoglutarate reductase: phgdh (110166631).
- D-Ribose 5-phosphate <=> 5-Phospho-alpha-D-ribose 1-diphosphate. ATP + D-Ribose 5-phosphate <=> AMP + 5-Phospho-alpha-D-ribose 1-diphosphate (R01049, EC 2.7.6.1). Catalysed by ribose-phosphate pyrophosphokinase: prps2 (110153182), prps1b (110162847).
- L-Pipecolate <=> (S)-2,3,4,5-Tetrahydropyridine-2-carboxylate. L-Pipecolate + Oxygen <=> (S)-2,3,4,5-Tetrahydropyridine-2-carboxylate + Hydrogen peroxide (R02204, EC 1.5.3.7). Catalysed by sarcosine oxidase / L-pipecolate oxidase: pipox (110166751).
- L-2-Aminoadipate 6-semialdehyde <=> L-2-Aminoadipate. L-2-Aminoadipate 6-semialdehyde + NAD+ + H2O <=> L-2-Aminoadipate + NADH + H+ (R03102, EC 1.2.1.31). Catalysed by aldehyde dehydrogenase family 7 member A1: aldh7a1.
- L-2-Aminoadipate 6-semialdehyde <=> L-2-Aminoadipate. L-2-Aminoadipate 6-semialdehyde + NADP+ + H2O <=> L-2-Aminoadipate + NADPH + H+ (R03103, EC 1.2.1.31). Catalysed by aldehyde dehydrogenase family 7 member A1: aldh7a1.
- L-Serine <=> 5,10-Methylenetetrahydromethanopterin. L-Serine + 5,6,7,8-Tetrahydromethanopterin <=> 5,10-Methylenetetrahydromethanopterin + Glycine + H2O (R09099, EC 2.1.2.1). Catalysed by glycine hydroxymethyltransferase: shmt2, shmt1.
- 2-Phospho-D-glycerate <=> 3-Phospho-D-glycerate (R01518, EC 5.4.2.11). Catalysed by 2,3-bisphosphoglycerate-dependent phosphoglycerate mutase: pgam1 (110164220), pgam1b (110166179), pgam2 (110166357); bisphosphoglycerate/phosphoglycerate mutase: bpgm (110169450).
- alpha-D-Glucose 6-phosphate <=> beta-D-Fructose 6-phosphate (R02740, EC 5.3.1.9). Catalysed by glucose-6-phosphate isomerase: gpia, gpib.
- Homogentisate <=> 4-Maleylacetoacetate. Homogentisate + Oxygen <=> 4-Maleylacetoacetate (R02519, EC 1.13.11.5). Catalysed by homogentisate 1,2-dioxygenase: hgd (110160964).
- 4-Maleylacetoacetate <=> 4-Fumarylacetoacetate (R03181, EC 5.2.1.2). Catalysed by maleylacetoacetate isomerase: gstz1 (110155557).
- 3-Fumarylpyruvate <=> Fumarate + Pyruvate. 3-Fumarylpyruvate + H2O <=> Fumarate + Pyruvate (R01085, EC 3.7.1.5). Catalysed by acylpyruvate hydrolase: fahd1 (110169161).
- Gentisate aldehyde <=> 2,5-Dihydroxybenzoate. 2,5-Dihydroxybenzoate + Hydrogen peroxide <=> Gentisate aldehyde + Oxygen + H2O (R02657, EC 1.2.3.1). Catalysed by aldehyde oxidase: aox6 (110175588), aox5 (110175628).
- S-(Hydroxymethyl)glutathione <=> S-Formylglutathione. S-(Hydroxymethyl)glutathione + NAD+ <=> S-Formylglutathione + NADH + H+ (R06983, EC 1.1.1.284). Catalysed by S-(hydroxymethyl)glutathione dehydrogenase / alcohol dehydrogenase: adh5 (110153671), 110153674, 110155256, 110155283, 110155303, 110162195.
- S-Formylglutathione <=> Formate. S-Formylglutathione + H2O <=> Formate + Glutathione (R00527, EC 3.1.2.12). Catalysed by S-formylglutathione hydrolase: esd (110166445).
- 5-Methyltetrahydrofolate <=> 5,10-Methylenetetrahydrofolate. 5-Methyltetrahydrofolate + NADP+ <=> 5,10-Methylenetetrahydrofolate + NADPH + H+ (R01224, EC 1.5.1.53). Catalysed by methylenetetrahydrofolate reductase (NADPH): mthfr (110165619).
- D-Gluconic acid <=> 6-Phospho-D-gluconate. ATP + D-Gluconic acid <=> ADP + 6-Phospho-D-gluconate (R01737, EC 2.7.1.12). Catalysed by gluconokinase: idnk (110162923).
- Xanthine <=> Urate. Xanthine + NAD+ + H2O <=> Urate + NADH + H+ (R02103, EC 1.17.1.4). Catalysed by xanthine dehydrogenase/oxidase: xdh (110166494).
- Urate <=> 5-Hydroxyisourate. Urate + Oxygen + H2O <=> 5-Hydroxyisourate + Hydrogen peroxide (R02106, EC 1.7.3.3). Catalysed by urate oxidase: uox (110160092).
- 5-Hydroxyisourate <=> 5-Hydroxy-2-oxo-4-ureido-2,5-dihydro-1H-imidazole-5-carboxylate. 5-Hydroxyisourate + H2O <=> 5-Hydroxy-2-oxo-4-ureido-2,5-dihydro-1H-imidazole-5-carboxylate (R06601, EC 3.5.2.17). Catalysed by 5-hydroxyisourate hydrolase: urahb (110166856), uraha (110175245).
- (S)-Allantoin <=> Allantoate. (S)-Allantoin + H2O <=> Allantoate (R02425, EC 3.5.2.5). Catalysed by allantoinase: zgc:103559 (110154704).
- Allantoate <=> (S)-Ureidoglycolate + Urea. Allantoate + H2O <=> (S)-Ureidoglycolate + Urea (R02422, EC 3.5.3.4). Catalysed by allantoicase: allc (110172598).
- Ammonia <=> L-Glutamine. ATP + L-Glutamate + Ammonia <=> ADP + Orthophosphate + L-Glutamine (R00253, EC 6.3.1.2). Catalysed by glutamine synthetase: glulb (110154698), glula (110157182), 110163998, 110173410.
- 1,3,7-Trimethyluric acid <=> 3,6,8-Trimethylallantoin. 1,3,7-Trimethyluric acid + Oxygen + 2 H2O <=> 3,6,8-Trimethylallantoin + CO2 + Hydrogen peroxide (R07981, EC 1.7.3.3). Catalysed by urate oxidase: uox.
- 3'-Phosphoadenylyl sulfate <=> Adenylyl sulfate. 3'-Phosphoadenylyl sulfate + H2O <=> Adenylyl sulfate + Orthophosphate (R00508, EC 3.1.3.7). Catalysed by 3'(2'), 5'-bisphosphate nucleotidase: bpnt1 (110153897); Golgi-resident PAP phosphatase: bpnt2 (110170409).
- Sulfite <=> Sulfate. Sulfite + Oxygen + H2O <=> Sulfate + Hydrogen peroxide (R00533, EC 1.8.3.1). Catalysed by sulfite oxidase: suox (110171313).
- Hydrogen sulfide <=> S-Sulfanylglutathione. Hydrogen sulfide + Glutathione + Quinone <=> S-Sulfanylglutathione + Hydroquinone (R11929, EC 1.8.5.8). Catalysed by eukaryotic sulfide quinone oxidoreductase: sqor (110169311).
- S-Sulfanylglutathione <=> Sulfite. S-Sulfanylglutathione + Oxygen + H2O <=> Glutathione + Sulfite (R08678, EC 1.13.11.18). Catalysed by sulfur dioxygenase: ethe1 (110168222).
- Methanethiol <=> Hydrogen sulfide. Methanethiol + Oxygen + H2O <=> Hydrogen sulfide + Formaldehyde + Hydrogen peroxide (R01851, EC 1.8.3.4). Catalysed by methanethiol oxidase: selenbp1 (110157884).
- Thiosulfate <=> Sulfite. Thiosulfate + Cyanide ion <=> Sulfite + Thiocyanate (R01931, EC 2.8.1.1). Catalysed by thiosulfate/3-mercaptopyruvate sulfurtransferase: 110162367, 110162380.
- Carbamoyl phosphate <=> Ammonia + CO2. 2 ATP + Ammonia + CO2 + H2O <=> 2 ADP + Orthophosphate + Carbamoyl phosphate (R00149, EC 6.3.4.16). Catalysed by carbamoyl-phosphate synthase (ammonia): cps1 (110156044).
- D-Glucose 1-phosphate <=> UDP-glucose. UTP + D-Glucose 1-phosphate <=> Diphosphate + UDP-glucose (R00289, EC 2.7.7.9). Catalysed by UTP--glucose-1-phosphate uridylyltransferase: ugp2b (110156788), 110170931.
- UDP-glucose <=> UDP-glucuronate. UDP-glucose + H2O + 2 NAD+ <=> UDP-glucuronate + 2 NADH + 2 H+ (R00286, EC 1.1.1.22). Catalysed by UDPglucose 6-dehydrogenase: ugdh (110165431).
- O-Phospho-L-serine <=> L-Serine. O-Phospho-L-serine + H2O <=> L-Serine + Orthophosphate (R00582, EC 3.1.3.3). Catalysed by phosphoserine phosphatase: psph (110154074).
- Ethanol <=> Acetaldehyde. Ethanol + NADP+ <=> Acetaldehyde + NADPH + H+ (R00746, EC 1.1.1.2). Catalysed by alcohol dehydrogenase (NADP+): akr1a1a (110156675), akr1a1b (110168991).
- Ethanol <=> Acetaldehyde. Ethanol + NAD+ <=> Acetaldehyde + NADH + H+ (R00754, EC 1.1.1.1). Catalysed by S-(hydroxymethyl)glutathione dehydrogenase / alcohol dehydrogenase: adh5, 110153674, 110155256, 110155283, 110155303, 110162195.
- D-Fructose <=> D-Fructose 1-phosphate. ATP + D-Fructose <=> ADP + D-Fructose 1-phosphate (R00866, EC 2.7.1.3). Catalysed by ketohexokinase: khk (110170273).
- D-Fructose 1-phosphate <=> Glycerone phosphate. D-Fructose 1-phosphate <=> Glycerone phosphate + D-Glyceraldehyde (R02568, EC 4.1.2.13). Catalysed by fructose-bisphosphate aldolase, class I: aldocb, aldoab, aldob, aldoca.
- alpha-D-Glucose <=> beta-D-Glucose (R01602, EC 5.1.3.3). Catalysed by aldose 1-epimerase: galm (110157086).
- D-Glucono-1,5-lactone <=> D-Gluconic acid. D-Glucono-1,5-lactone + H2O <=> D-Gluconic acid (R01519, EC 3.1.1.17). Catalysed by gluconolactonase: rgn (110165994).
- beta-D-Glucose <=> beta-D-Glucose 6-phosphate. ATP + beta-D-Glucose <=> ADP + beta-D-Glucose 6-phosphate (R01600, EC 2.7.1.1, 2.7.1.2). Catalysed by hexokinase: 110155995, gck (110156472), hk2 (110163429), hk1 (110175417), 110175418; glucokinase: gck (110153979).
- beta-D-Glucose <=> beta-D-Glucose 6-phosphate. beta-D-Glucose + ADP <=> beta-D-Glucose 6-phosphate + AMP (R09086, EC 2.7.1.147). Catalysed by ADP-dependent glucokinase: adpgk (110169162), adpgk2 (110172923).
- alpha-D-Glucose <=> alpha-D-Glucose 6-phosphate. ATP + alpha-D-Glucose <=> ADP + alpha-D-Glucose 6-phosphate (R01786, EC 2.7.1.1, 2.7.1.2). Catalysed by hexokinase: 110155995, gck, hk2, hk1, 110175418; glucokinase: gck.
- alpha-D-Glucose <=> alpha-D-Glucose 6-phosphate. alpha-D-Glucose + ADP <=> alpha-D-Glucose 6-phosphate + AMP (R09085, EC 2.7.1.147). Catalysed by ADP-dependent glucokinase: adpgk, adpgk2.
- D-Glucose 1-phosphate <=> alpha-D-Glucose 6-phosphate (R00959, EC 5.4.2.2). Catalysed by phosphoglucomutase: pgm1 (110160026), 110173556; phosphoglucomutase / phosphopentomutase: pgm2 (110165337).
- Butanoyl-CoA <=> Crotonoyl-CoA. Butanoyl-CoA + FAD <=> FADH2 + Crotonoyl-CoA (R01175, EC 1.3.8.1). Catalysed by butyryl-CoA dehydrogenase: acads (110166693).
- Benzoyl phosphate <=> Benzoate. Benzoyl phosphate + H2O <=> Benzoate + Orthophosphate (R01421, EC 3.6.1.7). Catalysed by acylphosphatase: 110153154, acyp1 (110155626).
- D-Glucuronate <=> D-Glucuronate 1-phosphate. ATP + D-Glucuronate <=> ADP + D-Glucuronate 1-phosphate (R01476, EC 2.7.1.43). Catalysed by glucuronokinase: gkup (110162043).
- Pyridoxal <=> 4-Pyridoxate. Pyridoxal + Oxygen + H2O <=> 4-Pyridoxate + Hydrogen peroxide (R01709, EC 1.2.3.1). Catalysed by aldehyde oxidase: aox6, aox5.
- Pyridoxamine <=> Pyridoxal. Pyridoxamine + H2O + Oxygen <=> Pyridoxal + Ammonia + Hydrogen peroxide (R01710, EC 1.4.3.5). Catalysed by pyridoxamine 5'-phosphate oxidase: pnpo (110154318).
- Pyridoxine <=> Pyridoxal. Pyridoxine + Oxygen <=> Pyridoxal + Hydrogen peroxide (R01711, EC 1.4.3.5). Catalysed by pyridoxamine 5'-phosphate oxidase: pnpo.
- L-Threonine <=> Glycine. L-Threonine <=> Glycine + Acetaldehyde (R00751, EC 4.1.2.48). Catalysed by threonine aldolase: 110166451, 110166452.
- (S)-Lactate <=> Pyruvate. (S)-Lactate + NAD+ <=> Pyruvate + NADH + H+ (R00703, EC 1.1.1.27). Catalysed by L-lactate dehydrogenase: 110169317, ldha (110169633), 110172433.
- epsilon-Caprolactone <=> 6-Hydroxyhexanoic acid. epsilon-Caprolactone + H2O <=> 6-Hydroxyhexanoic acid (R03751, EC 3.1.1.17). Catalysed by gluconolactonase: rgn.
- 6-Hydroxyhexanoic acid <=> Adipate semialdehyde. 6-Hydroxyhexanoic acid + NADP+ <=> Adipate semialdehyde + NADPH + H+ (R05231, EC 1.1.1.2). Catalysed by alcohol dehydrogenase (NADP+): akr1a1a, akr1a1b.
- 3-Hydroxy-3-(4-methylpent-3-en-1-yl)glutaryl-CoA <=> 7-Methyl-3-oxo-6-octenoyl-CoA. 3-Hydroxy-3-(4-methylpent-3-en-1-yl)glutaryl-CoA <=> 7-Methyl-3-oxo-6-octenoyl-CoA + Acetate (R08090, EC 4.1.3.4). Catalysed by hydroxymethylglutaryl-CoA lyase: hmgcl (110155686), hmgcll1 (110157195).
- 3-Hydroxy-5-methylhex-4-enoyl-CoA <=> 5-Methyl-3-oxo-4-hexenoyl-CoA. 3-Hydroxy-5-methylhex-4-enoyl-CoA + NAD+ <=> 5-Methyl-3-oxo-4-hexenoyl-CoA + NADH + H+ (R08094, EC 1.1.1.35). Catalysed by 3-hydroxyacyl-CoA dehydrogenase: hadh.
- O-Phospho-L-serine <=> 3-Phosphonooxypyruvate. O-Phospho-L-serine + 2-Oxoglutarate <=> 3-Phosphonooxypyruvate + L-Glutamate (R04173, EC 2.6.1.52). Catalysed by phosphoserine aminotransferase: psat1 (110161972).
- Protoanemonin <=> cis-Acetylacrylate. Protoanemonin + H2O <=> cis-Acetylacrylate (R05510, EC 3.1.1.45). Catalysed by carboxymethylenebutenolidase: 110161025.
- cis-4-Carboxymethylenebut-2-en-4-olide <=> 2-Maleylacetate. cis-4-Carboxymethylenebut-2-en-4-olide + H2O <=> 2-Maleylacetate (R03893, EC 3.1.1.45). Catalysed by carboxymethylenebutenolidase: 110161025.
- Chloroacetaldehyde <=> Chloroacetic acid. Chloroacetaldehyde + NAD+ + H2O <=> Chloroacetic acid + NADH + H+ (R05286, EC 1.2.1.3). Catalysed by aldehyde dehydrogenase (NAD+): aldh3a2b, aldh2, 110171358, aldh16a1.
- trans-3-Chloro-2-propene-1-ol <=> trans-3-Chloroallyl aldehyde. trans-3-Chloro-2-propene-1-ol + NAD+ <=> trans-3-Chloroallyl aldehyde + NADH + H+ (R05233, EC 1.1.1.1). Catalysed by S-(hydroxymethyl)glutathione dehydrogenase / alcohol dehydrogenase: adh5, 110153674, 110155256, 110155283, 110155303, 110162195.
- trans-3-Chloroallyl aldehyde <=> trans-3-Chloroacrylic acid. trans-3-Chloroallyl aldehyde + H2O <=> trans-3-Chloroacrylic acid + 2 H+ (R05237, EC 1.2.1.3). Catalysed by aldehyde dehydrogenase (NAD+): aldh3a2b, aldh2, 110171358, aldh16a1.
- cis-3-Chloro-2-propene-1-ol <=> cis-3-Chloroallyl aldehyde. cis-3-Chloro-2-propene-1-ol + NAD+ <=> cis-3-Chloroallyl aldehyde + NADH + H+ (R05234, EC 1.1.1.1). Catalysed by S-(hydroxymethyl)glutathione dehydrogenase / alcohol dehydrogenase: adh5, 110153674, 110155256, 110155283, 110155303, 110162195.
- cis-3-Chloroallyl aldehyde <=> cis-3-Chloroacrylic acid. cis-3-Chloroallyl aldehyde + H2O <=> cis-3-Chloroacrylic acid + 2 H+ (R05238, EC 1.2.1.3). Catalysed by aldehyde dehydrogenase (NAD+): aldh3a2b, aldh2, 110171358, aldh16a1.
- Phenylacetaldehyde <=> Phenylacetic acid. Phenylacetaldehyde + NAD+ + H2O <=> Phenylacetic acid + NADH + H+ (R02536, EC 1.2.1.5). Catalysed by aldehyde dehydrogenase (NAD(P)+): aldh3b1.
- Phenylacetaldehyde <=> Phenylacetic acid. Phenylacetaldehyde + NADP+ + H2O <=> Phenylacetic acid + NADPH + H+ (R02537, EC 1.2.1.5). Catalysed by aldehyde dehydrogenase (NAD(P)+): aldh3b1.
- cis-2-Chloro-4-carboxymethylenebut-2-en-1,4-olide <=> 2-Chloromaleylacetate. cis-2-Chloro-4-carboxymethylenebut-2-en-1,4-olide + H2O <=> 2-Chloromaleylacetate (R05511, EC 3.1.1.45). Catalysed by carboxymethylenebutenolidase: 110161025.
- trans-4-Carboxymethylenebut-2-en-4-olide <=> 2-Maleylacetate. trans-4-Carboxymethylenebut-2-en-4-olide + H2O <=> 2-Maleylacetate (R06838, EC 3.1.1.45). Catalysed by carboxymethylenebutenolidase: 110161025.
- 2,5-Dichloro-carboxymethylenebut-2-en-4-olide <=> 2,5-Dichloro-4-oxohex-2-enedioate. 2,5-Dichloro-carboxymethylenebut-2-en-4-olide + H2O <=> 2,5-Dichloro-4-oxohex-2-enedioate (R06835, EC 3.1.1.45). Catalysed by carboxymethylenebutenolidase: 110161025.
- 1-Hydroxymethylnaphthalene <=> 1-Naphthaldehyde. 1-Hydroxymethylnaphthalene + NAD+ <=> 1-Naphthaldehyde + NADH + H+ (R06917, EC 1.1.1.1). Catalysed by S-(hydroxymethyl)glutathione dehydrogenase / alcohol dehydrogenase: adh5, 110153674, 110155256, 110155283, 110155303, 110162195.
- (2-Naphthyl)methanol <=> 2-Naphthaldehyde. (2-Naphthyl)methanol + NAD+ <=> 2-Naphthaldehyde + NADH + H+ (R06927, EC 1.1.1.1). Catalysed by S-(hydroxymethyl)glutathione dehydrogenase / alcohol dehydrogenase: adh5, 110153674, 110155256, 110155283, 110155303, 110162195.
- 2,4-Diamino-6-nitrotoluene <=> 4-Acetamido-2-amino-6-nitrotoluene. 2,4-Diamino-6-nitrotoluene + Acetyl-CoA <=> 4-Acetamido-2-amino-6-nitrotoluene + CoA (R08036, EC 2.3.1.5). Catalysed by arylamine N-acetyltransferase: 110171948, 110175435, 110175484.
- Citronellyl-CoA <=> Geranoyl-CoA. Citronellyl-CoA + Acceptor <=> Geranoyl-CoA + Reduced acceptor (R08089, EC 1.3.99.-). Catalysed by citronellyl-CoA dehydrogenase: zgc:85777 (110167928).
- 5-Fluoromuconolactone <=> 2-Maleylacetate. 5-Fluoromuconolactone + H2O <=> 2-Maleylacetate + Hydrofluoric acid (R08120, EC 3.1.1.45). Catalysed by carboxymethylenebutenolidase: 110161025.
- 4-Fluoromuconolactone <=> 2-Maleylacetate. 4-Fluoromuconolactone + H2O <=> 2-Maleylacetate + Hydrofluoric acid (R08121, EC 3.1.1.45). Catalysed by carboxymethylenebutenolidase: 110161025.
- L-Fuconate <=> 2-Dehydro-3-deoxy-L-fuconate. L-Fuconate <=> 2-Dehydro-3-deoxy-L-fuconate + H2O (R03688, EC 4.2.1.68). Catalysed by L-fuconate dehydratase: enosf1 (110170098).
- 2,3,5-Trichlorodienelactone <=> 2,3,5-Trichloromaleylacetate. 2,3,5-Trichlorodienelactone + H2O <=> 2,3,5-Trichloromaleylacetate (R09136, EC 3.1.1.45). Catalysed by carboxymethylenebutenolidase: 110161025.
- 3-Chloro-2-methyldienelactone <=> 3-Chloro-2-methylmaleylacetate. 3-Chloro-2-methyldienelactone + H2O <=> 3-Chloro-2-methylmaleylacetate (R09220, EC 3.1.1.45). Catalysed by carboxymethylenebutenolidase: 110161025.
- 2-Chloro-5-methyl-cis-dienelactone <=> 2-Chloro-5-methylmaleylacetate. 2-Chloro-5-methyl-cis-dienelactone + H2O <=> 2-Chloro-5-methylmaleylacetate (R09222, EC 3.1.1.45). Catalysed by carboxymethylenebutenolidase: 110161025.

## Other genes on the map
- amacr (110157507): alpha-methylacyl-CoA racemase [K01796; EC 5.1.99.4]
- fuom (110157201): fucose mutarotase [K02431; EC 5.1.3.29]
- pdhx (110169386): dihydrolipoamide dehydrogenase-binding protein of pyruvate dehydrogenase complex [K13997]

## Modules complete in this genome
- Pentose phosphate pathway (Pentose phosphate cycle) (M00004)
- Pentose phosphate pathway, oxidative phase, glucose-6P => ribulose-5P (M00006)
- Pentose phosphate pathway, non-oxidative phase, fructose-6P => ribose-5P (M00007)
